Fatty acid biosynthesis in Homo sapiens
Subsystem of blankName (saracardoso/Metabolic_Models), a genome-scale metabolic model of Homo sapiens. It holds 62 reactions and 22 genes.

1. MAR00709, EC 3.1.2.2, 3.1.2.22
   H2O + palmitoyl-CoA → CoA + H+ + palmitate  (peroxisome)
   Genes: ACOT7 or ACOT2 or PPT1 or BAAT or ACOT4 or ACOT1 or ACOT6 or PPT2 or EGFL8
   Evidence: PMID 10092594, 6151837 Closed in the default model.

2. MAR02172, EC 3.1.2.14, 3.1.2.21
   dodecanoyl-[ACP] + H2O → [ACP] + H+ + lauric acid  (cytosol)
   Genes: OLAH or FASN

3. MAR02150, EC 2.3.1.85
   [ACP] + acetyl-CoA → acetyl-[ACP] + CoA  (cytosol)
   Genes: FASN
   Evidence: PMID 11750882, 4452359, 6137188, 7567999, 7834997, 8962082

4. MAR02151, EC 2.3.1.85, 2.3.1.39
   [ACP] + malonyl-CoA → CoA + malonyl-[ACP]  (cytosol)
   Genes: MCAT or FASN
   Evidence: PMID 11750882, 12882974, 4452359, 6137188, 7567999, 7834997, 8962082

5. 3-Oxoacyl-Acp Synthase, Mitochondrial Polyunsaturated Fatty Acid Biosynthesis (MAR02322), EC 2.3.1.85
   H+ + hexadecanoyl-[ACP] + malonyl-[ACP] → [ACP] + CO2 + 3-Oxostearoyl-ACP  (cytosol)
   Genes: OXSM
   Evidence: PMID 11750882, 4452359, 6137188, 7567999, 7834997, 8962082

6. Fatty Acid Synthase Polyunsaturated Fatty Acid Biosynthesis (MAR02323), EC 2.3.1.85
   H+ + NADPH + 3-Oxostearoyl-ACP → NADP+ + 3-Hydroxystearoyl-ACP  (cytosol)
   Genes: FASN
   Evidence: PMID 11750882, 4452359, 6137188, 7567999, 7834997, 8962082

7. Fatty Acid Synthase Polyunsaturated Fatty Acid Biosynthesis (MAR02325), EC 2.3.1.85
   3-Hydroxystearoyl-ACP → H2O + (2E)-Octadecenoyl-ACP  (cytosol)
   Genes: FASN
   Evidence: PMID 7567999

8. Fatty Acid Synthase Polyunsaturated Fatty Acid Biosynthesis (MAR02327), EC 2.3.1.85
   H+ + NADPH + (2E)-Octadecenoyl-ACP → NADP+ + Stearoyl-ACP  (cytosol)
   Genes: FASN
   Evidence: PMID 7567999

9. Oleoyl-Acp Hydrolase (MAR02329), EC 2.3.1.85
   H2O + Stearoyl-ACP → [ACP] + H+ + stearate  (cytosol)
   Genes: OLAH
   Evidence: PMID 7567999

10. MAR02177, EC 3.1.2.14, 2.3.1.85
   H2O + tetradecanoyl-[ACP] → [ACP] + H+ + myristic acid  (cytosol)
   Genes: OLAH or FASN Closed in the default model.

11. MAR02182, EC 3.1.2.14, 2.3.1.85
   H2O + hexadecanoyl-[ACP] → [ACP] + H+ + palmitate  (cytosol)
   Genes: OLAH or FASN
   Evidence: PMID 7567999 Closed in the default model.

12. Fas180 (MAR11305), EC 2.7.1.91
   3 H+ + malonyl-CoA + 2 NADPH + palmitate → CO2 + CoA + H2O + 2 NADP+ + stearate  (cytosol)
   Evidence: PMID 22041191 Closed in the default model.

13. MAR02248, EC 3.1.2.14, 2.3.1.85
   H2O + tridecanoyl-[ACP] → [ACP] + H+ + tridecylic acid  (cytosol)
   Genes: OLAH or FASN Closed in the default model.

14. MAR02253, EC 3.1.2.14, 2.3.1.85
   H2O + pentadecanoyl-[ACP] → [ACP] + H+ + pentadecylic acid  (cytosol)
   Genes: OLAH or FASN Closed in the default model.

15. MAR02258, EC 3.1.2.14, 2.3.1.85
   H2O + heptadecanoyl-[ACP] → [ACP] + H+ + margaric acid  (cytosol)
   Genes: OLAH or FASN

16. Fatty Acyl Coenzyme A Desaturase (N-C18:2CoA -> N-C18:3CoA) (MAR00145), EC 1.14.19.1
   H+ + linolenoyl-CoA + NADH + O2 → (6Z,9Z,12Z,15Z)-octadecatetraenoyl-CoA + 2 H2O + NAD+  (cytosol)
   Genes: FADS2 Closed in the default model.

17. Fatty-Acyl Coenzyme A Elongation (N-C20:4CoA) (MAR00745), EC 2.3.1.86
   (6Z,9Z,12Z,15Z)-octadecatetraenoyl-CoA + 5 H+ + malonyl-CoA + 4 NADPH + O2 → (8Z,11Z,14Z,17Z)-eicosatetraenoyl-CoA + CO2 + CoA + 3 H2O + 4 NADP+  (cytosol)
   Genes: ELOVL5 or ELOVL4 or ELOVL6 or ELOVL2
   Evidence: PMID 11138005, 15189125 Closed in the default model.

18. Fatty Acyl Coenzyme A Desaturase (N-C20:4CoA -> N-C20:5CoA) (MAR00186), EC 1.14.19.1
   (8Z,11Z,14Z,17Z)-eicosatetraenoyl-CoA + H+ + NADH + O2 → (5Z,8Z,11Z,14Z,17Z)-eicosapentaenoyl-CoA + 2 H2O + NAD+  (cytosol)
   Genes: FADS1 Closed in the default model.

19. Fatty-Acyl Coenzyme A Elongation (N-C20:5CoA) (MAR00749), EC 2.3.1.86
   (5Z,8Z,11Z,14Z,17Z)-eicosapentaenoyl-CoA + 5 H+ + malonyl-CoA + 4 NADPH + O2 → (7Z,10Z,13Z,16Z,19Z)-docosapentaenoyl-CoA + CO2 + CoA + 3 H2O + 4 NADP+  (cytosol)
   Genes: ELOVL5 or ELOVL4 or ELOVL6 or ELOVL2
   Evidence: PMID 11138005, 15189125 Closed in the default model.

20. Fatty Acyl Coenzyme A Desaturase (N-C18:2CoA -> N-C18:3CoA) (MAR00152), EC 1.14.99.25
   H+ + linoleoyl-CoA + NADH + O2 → gamma-linolenoyl-CoA + 2 H2O + NAD+  (cytosol)
   Genes: FADS2 or FADS1 Closed in the default model.

21. Fatty-Acyl Coenzyme A Elongation (N-C18:3CoA) (MAR00743), EC 2.3.1.86
   gamma-linolenoyl-CoA + 5 H+ + malonyl-CoA + 4 NADPH + O2 → CO2 + CoA + dihomo-gamma-linolenoyl-CoA + 3 H2O + 4 NADP+  (cytosol)
   Genes: ELOVL5 or ELOVL4 or ELOVL6 or ELOVL2
   Evidence: PMID 11138005, 15189125 Closed in the default model.

22. Fatty Acyl Coenzyme A Desaturase (N-C20:3CoA -> N-C20:4CoA) (MAR00181), EC 1.14.19.1
   dihomo-gamma-linolenoyl-CoA + H+ + NADH + O2 → arachidonyl-CoA + 2 H2O + NAD+  (cytosol)
   Genes: FADS1 Closed in the default model.

23. Fatty-Acyl Coenzyme A Elongation (N-C20:4CoA) (MAR00747), EC 2.3.1.86
   arachidonyl-CoA + 5 H+ + malonyl-CoA + 4 NADPH + O2 → (7Z,10Z,13Z,16Z)-docosatetraenoyl-CoA + CO2 + CoA + 3 H2O + 4 NADP+  (cytosol)
   Genes: ELOVL5 or ELOVL4 or ELOVL6 or ELOVL2
   Evidence: PMID 11138005, 15189125 Closed in the default model.

24. Fatty Acyl Coenzyme A Desaturase (N-C22:4CoA -> N-C22:5CoA) (MAR00205), EC 1.14.19.1
   H+ + NADH + O2 + (7Z,10Z,13Z,16Z)-docosatetraenoyl-CoA → (4Z,7Z,10Z,13Z,16Z)-docosapentaenoyl-CoA + 2 H2O + NAD+  (peroxisome) Closed in the default model.

25. Fatty Acyl Coenzyme A Desaturase (N-C22:5CoA -> N-C22:6CoA) (MAR00218), EC 1.14.19.1
   H+ + NADH + O2 + (7Z,10Z,13Z,16Z,19Z)-docosapentaenoyl-CoA → (4Z,7Z,10Z,13Z,16Z,19Z)-docosahexaenoyl-CoA + 2 H2O + NAD+  (peroxisome)

26. Fatty Acyl Coenzyme A Synthase (N-C8:0CoA), Lumped Reaction (MAR01036), EC 2.3.1.86
   acetyl-CoA + 9 H+ + 3 malonyl-CoA + 6 NADPH → 3 CO2 + 3 CoA + 3 H2O + 6 NADP+ + octanoyl-CoA  (cytosol)
   Genes: FASN
   Evidence: PMID 11756679, 15507492, 2669958

27. Fatty Acyl Coenzyme A Synthase (N-C10:0CoA) (MAR01012), EC 2.3.1.86
   3 H+ + malonyl-CoA + 2 NADPH + octanoyl-CoA → CO2 + CoA + decanoyl-CoA + H2O + 2 NADP+  (cytosol)
   Evidence: PMID 11756679, 15507492, 2669958 Closed in the default model.

28. Fatty-Acyl Coenzyme A Synthase (N-C12:0CoA) (MAR01019), EC 2.3.1.86
   decanoyl-CoA + 3 H+ + malonyl-CoA + 2 NADPH → CO2 + CoA + H2O + lauroyl-CoA + 2 NADP+  (cytosol)
   Evidence: PMID 11756679, 15507492 Closed in the default model.

29. Fatty-Acyl Coenzyme A Synthase (N-C14:0CoA) (MAR01024), EC 2.3.1.86
   3 H+ + lauroyl-CoA + malonyl-CoA + 2 NADPH → CO2 + CoA + H2O + myristoyl-CoA + 2 NADP+  (cytosol)
   Evidence: PMID 11756679, 15507492, 2669958 Closed in the default model.

30. Fatty-Acyl Coenzyme A Synthase (N-C16:0CoA) (MAR01031), EC 2.3.1.86
   3 H+ + malonyl-CoA + myristoyl-CoA + 2 NADPH → CO2 + CoA + H2O + 2 NADP+ + palmitoyl-CoA  (cytosol)
   Evidence: PMID 11756679, 15507492, 2669958 Closed in the default model.

31. Palmitoyl Coenzyme A Desaturase (N-C16:0CoA -> N-C16:1CoA) (MAR00144), EC 1.14.19.1
   H+ + NADH + O2 + palmitoyl-CoA → 2 H2O + NAD+ + palmitoleoyl-CoA  (cytosol)
   Genes: SCD
   Evidence: PMID 14967823

32. RE3241C (MAR03618), EC 2.3.1.16
   H+ + malonyl-CoA + palmitoleoyl-CoA → CO2 + CoA + 3-Oxo-Cis-9-Octadecenoyl Coenzyme A  (cytosol)
   Genes: ELOVL5 or ELOVL4 or ELOVL6 or ELOVL2
   Evidence: PMID 10970790 Closed in the default model.

33. RE3242C (MAR03620), EC 2.3.1.16
   H+ + NADPH + 3-Oxo-Cis-9-Octadecenoyl Coenzyme A → NADP+ + 3(S)-Hydroxy-Cis-9-Octadecenoyl Coenzyme A  (cytosol)
   Evidence: PMID 10970790 Closed in the default model.

34. RE3243C (MAR03623), EC 4.2.1.17
   3(S)-Hydroxy-Cis-9-Octadecenoyl Coenzyme A → H2O + Trans,Cis-2,9-Octadecadienoyl Coenzyme A  (cytosol)
   Evidence: PMID 10970790, 11567032, 2114179 Closed in the default model.

35. RE3244C (MAR03745), EC 5.1.99.4
   H+ + NADPH + Trans,Cis-2,9-Octadecadienoyl Coenzyme A → NADP+ + oleoyl-CoA  (cytosol)
   Evidence: PMID 10970790 Closed in the default model.

36. Fatty Acyl Coenzyme A Desaturase (N-C18:1CoA -> N-C18:2CoA) (MAR00149), EC 1.14.99.25
   H+ + NADH + O2 + oleoyl-CoA → (6Z,9Z)-octadecadienoyl-CoA + 2 H2O + NAD+  (cytosol)
   Genes: FADS2 Closed in the default model.

37. Fatty-Acyl Coenzyme A Synthase (N-C18:0CoA) (MAR01032), EC 2.3.1.86
   3 H+ + malonyl-CoA + 2 NADPH + palmitoyl-CoA → CO2 + CoA + H2O + 2 NADP+ + stearoyl-CoA  (cytosol)
   Evidence: PMID 11756679, 15507492, 2669958 Closed in the default model.

38. Stearoyl Coenzyme A Desaturase (N-C18:0CoA -> N-C18:1CoA) (MAR00146), EC 1.14.19.1
   H+ + NADH + O2 + stearoyl-CoA → 2 H2O + NAD+ + oleoyl-CoA  (cytosol)
   Genes: SCD
   Evidence: PMID 14967823 Closed in the default model.

39. Stearoyl Coenzyme A Desaturase (N-C18:0CoA -> N-C18:1CoA) (MAR00147), EC 1.14.19.1
   H+ + NADH + O2 + stearoyl-CoA → 2 H2O + NAD+ + 11-Octadecenoyl Coenzyme A  (cytosol)
   Genes: SCD
   Evidence: PMID 14967823

40. Fatty Acyl Coenzyme A Desaturase (N-C18:1CoA -> N-C18:2CoA) (MAR00150), EC 1.14.19.1
   H+ + NADH + O2 + 11-Octadecenoyl Coenzyme A → (6Z,9Z)-octadecadienoyl-CoA + 2 H2O + NAD+  (cytosol)
   Genes: FADS2

41. Stearoyl Coenzyme A Desaturase (N-C18:0CoA -> N-C18:1CoA) (MAR00148), EC 1.14.19.1
   H+ + NADH + O2 + stearoyl-CoA → (2E)-octadecenoyl-CoA + 2 H2O + NAD+  (cytosol)
   Genes: SCD
   Evidence: PMID 14967823

42. Fatty Acyl Coenzyme A Desaturase (N-C18:1CoA -> N-C18:2CoA) (MAR00151), EC 1.14.99.25
   (2E)-octadecenoyl-CoA + H+ + NADH + O2 → (6Z,9Z)-octadecadienoyl-CoA + 2 H2O + NAD+  (cytosol)
   Genes: FADS2 Closed in the default model.

43. Desaturation of Myristic Acid to 9-Tetradecenoic Acid (MAR09938), EC 1.14.19.1
   H+ + myristoyl-CoA + NADH + O2 → 2 H2O + NAD+ + Tetradecenoyl Coenzyme A (N-C14:1)  (cytosol)
   Genes: FADS2 Closed in the default model.

44. B-Ketoacyl Synthetase (Palmitate, N-C16:0) (MAR01471), EC 2.3.1.85
   acetyl-CoA + 20 H+ + 7 malonyl-CoA + 14 NADPH → 7 CO2 + 8 CoA + 6 H2O + 14 NADP+ + palmitate  (cytosol)
   Evidence: PMID 11756679, 15507492, 2669958 Closed in the default model.

45. (3R)-3-Hydroxytetradecanoyl-[Acyl-Carrier-Protein]:NADP+ Oxidoreductase Fatty Acid Biosynthesis (MAR02185), EC 2.3.1.85
   HMA + NADP+ → 3-oxotetradecanoyl-[ACP] + H+ + NADPH  (cytosol)
   Genes: FASN
   Evidence: PMID 11750882, 4452359, 6137188, 7567999, 7834997, 8962082

46. RE0569E (MAR02494)
   H+ + malonyl-CoA + eicosanoyl-CoA → CO2 + CoA + 3-oxodocosanoyl-CoA  (extracellular)
   Genes: LOXL2
   Evidence: PMID 10479480 Closed in the default model.

47. RE3241R (MAR03619), EC 2.3.1.16
   H+ + malonyl-CoA + palmitoleoyl-CoA → CO2 + CoA + 3-Oxo-Cis-9-Octadecenoyl Coenzyme A  (endoplasmic reticulum)
   Genes: ELOVL5 or ELOVL1 or ELOVL6 or ELOVL2
   Evidence: PMID 10970790 Closed in the default model.

48. RE3242R (MAR03621), EC 4.2.1.17
   H+ + NADPH + 3-Oxo-Cis-9-Octadecenoyl Coenzyme A → NADP+ + 3(S)-Hydroxy-Cis-9-Octadecenoyl Coenzyme A  (endoplasmic reticulum)
   Genes: ELOVL1
   Evidence: PMID 10970790 Closed in the default model.

49. RE3243R (MAR03624), EC 4.2.1.17
   3(S)-Hydroxy-Cis-9-Octadecenoyl Coenzyme A → H2O + Trans,Cis-2,9-Octadecadienoyl Coenzyme A  (endoplasmic reticulum)
   Genes: ELOVL1
   Evidence: PMID 10970790, 11567032, 2114179 Closed in the default model.

50. RE3244R (MAR03749)
   H+ + NADPH + Trans,Cis-2,9-Octadecadienoyl Coenzyme A → NADP+ + oleoyl-CoA  (endoplasmic reticulum)
   Genes: ELOVL1
   Evidence: PMID 10970790 Closed in the default model.

51. RE3224R (MAR03604)
   H+ + malonyl-CoA + oleoyl-CoA → CO2 + CoA + 3-oxo-11-cis-eicosenoyl-CoA  (endoplasmic reticulum)
   Genes: ELOVL5 or ELOVL1 or ELOVL6 or ELOVL2
   Evidence: PMID 10970790 Closed in the default model.

52. RE3227R (MAR03607)
   H+ + NADPH + 3-oxo-11-cis-eicosenoyl-CoA → NADP+ + 3(S)-hydroxy-11-cis-eicosenoyl-CoA  (endoplasmic reticulum)
   Genes: ELOVL1
   Evidence: PMID 10970790 Closed in the default model.

53. RE3228R (MAR03608)
   3(S)-hydroxy-11-cis-eicosenoyl-CoA → H2O + trans,cis-2,11-eicosadienoyl-CoA  (endoplasmic reticulum)
   Genes: ELOVL1
   Evidence: PMID 10970790 Closed in the default model.

54. RE3229R (MAR03609)
   H+ + NADPH + trans,cis-2,11-eicosadienoyl-CoA → (11Z)-eicosenoyl-CoA + NADP+  (endoplasmic reticulum)
   Genes: ELOVL1
   Evidence: PMID 10970790 Closed in the default model.

55. RE3225R (MAR03605)
   (11Z)-eicosenoyl-CoA + H+ + malonyl-CoA → CO2 + CoA + 3-oxo-13cis-docosenoyl-CoA  (endoplasmic reticulum)
   Genes: ELOVL5 or ELOVL1 or ELOVL6 or ELOVL2
   Evidence: PMID 10970790 Closed in the default model.

56. RE3230R (MAR03610)
   H+ + NADPH + 3-oxo-13cis-docosenoyl-CoA → NADP+ + 3(S)-hydroxy-13-cis-docosenoyl-CoA  (endoplasmic reticulum)
   Genes: ELOVL1
   Evidence: PMID 10970790 Closed in the default model.

57. RE3231R (MAR03611)
   3(S)-hydroxy-13-cis-docosenoyl-CoA → H2O + trans,cis-2,13-docosadienoyl-CoA  (endoplasmic reticulum)
   Genes: ELOVL1
   Evidence: PMID 10970790 Closed in the default model.

58. RE3232R (MAR03612)
   H+ + NADPH + trans,cis-2,13-docosadienoyl-CoA → (13Z)-docosenoyl-CoA + NADP+  (endoplasmic reticulum)
   Genes: ELOVL1
   Evidence: PMID 10970790 Closed in the default model.

59. RE3226R (MAR03606)
   (13Z)-docosenoyl-CoA + H+ + malonyl-CoA → CO2 + CoA + 3-oxo-cis-15-tetracosaenoyl-CoA  (endoplasmic reticulum)
   Genes: ELOVL5 or ELOVL1 or ELOVL6 or ELOVL2
   Evidence: PMID 10970790 Closed in the default model.

60. RE3234R (MAR03615), EC 1.1.1.35
   H+ + NADPH + 3-oxo-cis-15-tetracosaenoyl-CoA → NADP+ + 3(S)-hydroxy-cis-15-tetracosaenoyl-CoA  (endoplasmic reticulum)
   Genes: ELOVL1
   Evidence: PMID 10970790 Closed in the default model.

61. RE3235R (MAR03616), EC 1.1.1.35
   3(S)-hydroxy-cis-15-tetracosaenoyl-CoA → H2O + trans,cis-2,15-tetracosadienoyl-CoA  (endoplasmic reticulum)
   Genes: ELOVL1
   Evidence: PMID 10970790 Closed in the default model.

62. RE3236R (MAR03617)
   H+ + NADPH + trans,cis-2,15-tetracosadienoyl-CoA → (15Z)-tetracosenoyl-CoA + NADP+  (endoplasmic reticulum)
   Genes: ELOVL1
   Evidence: PMID 10970790 Closed in the default model.